Cardiolipin Biosynthesis CL(i-12:0/a-13:0/i-14:0/i-21:0)[rac] (SMP0589254)

Organism: Rattus norvegicus
Category: Metabolite Pathway / Metabolic
Propagated by homology from SMP0357056

Description:
Cardiolipin (CL) is an important component of the inner mitochondrial membrane where it constitutes about 20% of the total lipid composition. It is essential for the optimal function of numerous enzymes that are involved in mitochondrial energy metabolism (Wikipedia). Cardiolipin biosynthesis occurs mainly in the mitochondria, but there also exists an alternative synthesis route for CDP-diacylglycerol that takes place in the endoplasmic reticulum. This second route may supplement this pathway. All membrane-localized enzymes are coloured dark green in the image. First, dihydroxyacetone phosphate (or glycerone phosphate) from glycolysis is used by the cytosolic enzyme glycerol-3-phosphate dehydrogenase [NAD(+)] to synthesize sn-glycerol 3-phosphate. Second, the mitochondrial outer membrane enzyme glycerol-3-phosphate acyltransferase esterifies an acyl-group to the sn-1 position of sn-glycerol 3-phosphate to form 1-acyl-sn-glycerol 3-phosphate (lysophosphatidic acid or LPA). Third, the enzyme 1-acyl-sn-glycerol-3-phosphate acyltransferase converts LPA into phosphatidic acid (PA or 1,2-diacyl-sn-glycerol 3-phosphate) by esterifying an acyl-group to the sn-2 position of the glycerol backbone. PA is then transferred to the inner mitochondrial membrane to continue cardiolipin synthesis. Fourth, magnesium-dependent phosphatidate cytidylyltransferase catalyzes the conversion of PA into CDP-diacylglycerol. Fifth, CDP-diacylglycerol--glycerol-3-phosphate 3-phosphatidyltransferase synthesizes phosphatidylglycerophosphate (PGP). Sixth, phosphatidylglycerophosphatase and protein-tyrosine phosphatase dephosphorylates PGP to form phosphatidylglycerol (PG). Last, cardiolipin synthase catalyzes the synthesis of cardiolipin by transferring a phosphatidyl group from a second CDP-diacylglycerol to PG. It requires a divalent metal cation cofactor.

References:
PMID 15057822, PMID 22673903, PMID 15489334, PMID 15632090